Path2Models BMID000000141670: One carbon pool by folate
Organism: Neorickettsia risticii (strain Illinois)
12 reactions and 6 genes.
The model assigns no subsystems; reactions are grouped by the KEGG pathway of their KEGG reaction, so a group may be only a fragment of its pathway. Arrows are two-way because the pipeline did not curate directions.

reaction | equation | compartment | EC | gene rule | PMID
5,10-methylenetetrahydrofolate,NADPH:dUMP C-methyltransferase | H(+) + (6R)-5,10-methylenetetrahydrofolate + dUMP + NADPH <=> dTMP + NADP(+) + (6S)-5,6,7,8-tetrahydrofolate | intracellular | 2.1.1.148 | NRI_0159 | -
5,10-methylenetetrahydrofolate:NADP+ oxidoreductase | (6R)-5,10-methylenetetrahydrofolate + NADP(+) <=> (6R)-5,10-methenyltetrahydrofolate + NADPH | intracellular | 1.5.1.5 | NRI_0790 | -
R04326 | H2O + N(1)-(5-phospho-D-ribosyl)glycinamide(1-) + (6R)-5,10-methenyltetrahydrofolate <=> 2 H(+) + N(2)-formyl-N(1)-(5-phospho-D-ribosyl)glycinamide(2-) + (6S)-5,6,7,8-tetrahydrofolate | intracellular | 2.1.2.2 | NRI_0449 | -
10-Formyltetrahydrofolate:5'-phosphoribosylglycinamide formyltransferase | H(+) + N(2)-formyl-N(1)-(5-phospho-D-ribosyl)glycinamide(2-) + (6S)-5,6,7,8-tetrahydrofolate <=> 10-formyltetrahydrofolate(2-) + N(1)-(5-phospho-D-ribosyl)glycinamide(1-) | intracellular | 2.1.2.2 | NRI_0449 or NRI_0180 | -
10-Formyltetrahydrofolate:5'-phosphoribosyl-5-amino-4-imidazolecarboxamide formyltransferase | 10-formyltetrahydrofolate(2-) + 5-amino-1-(5-phospho-D-ribosyl)imidazole-4-carboxamide(2-) <=> 5-formamido-1-(5-phospho-D-ribosyl)imidazole-4-carboxamide(2-) + (6S)-5,6,7,8-tetrahydrofolate | intracellular | 2.1.2.3 | NRI_0180 or NRI_0449 | -
5,10-Methylenetetrahydrofolate:glycine hydroxymethyltransferase | (6R)-5,10-methylenetetrahydrofolate + H2O + glycine <=> L-serine + (6S)-5,6,7,8-tetrahydrofolate | intracellular | 2.1.2.1 | NRI_0210 | -
10-Formyltetrahydrofolate:L-methionyl-tRNA N-formyltransferase | (6S)-5,6,7,8-tetrahydrofolate + N-formylmethionyl-tRNA(fMet) <=> 10-formyltetrahydrofolate(2-) + Met-tRNA(Met) | intracellular | 2.1.2.9 | NRI_0090 | -
5,10-Methenyltetrahydrofolate 5-hydrolase (decyclizing) | H2O + (6R)-5,10-methenyltetrahydrofolate <=> H(+) + 10-formyltetrahydrofolate(2-) | intracellular | 3.5.4.9, 6.3.4.3 | NRI_0790 | -
Formate:tetrahydrofolate ligase (ADP-forming) | ATP + formate + (6S)-5,6,7,8-tetrahydrofolate <=> 10-formyltetrahydrofolate(2-) + ADP + phosphate | intracellular | 3.5.4.9, 6.3.4.3 | NRI_0180 or NRI_0449 | -
5,10-Methylenetetrahydrofolate:D-alanine 2-hydroxymethyltransferase | D-alanine zwitterion + (6R)-5,10-methylenetetrahydrofolate + H2O <=> 2-methylserine zwitterion + (6S)-5,6,7,8-tetrahydrofolate | intracellular | 2.1.2.7 | NRI_0210 | -
S-aminomethyldihydrolipoylprotein:(6S)-tetrahydrofolate aminomethyltransferase (ammonia-forming) | NH4(+) + dihydrolipoylprotein + (6R)-5,10-methylenetetrahydrofolate <=> (6S)-5,6,7,8-tetrahydrofolate + S(8)-aminomethyldihydrolipoylprotein | intracellular | 2.1.2.10 | NRI_0210 | -
5,10-methylenetetrahydrofolate:NAD+ oxidoreductase | (6R)-5,10-methylenetetrahydrofolate + NAD(+) <=> NADH(2-) + (6R)-5,10-methenyltetrahydrofolate | intracellular | 1.5.1.15, 1.5.1.5 | NRI_0790 | -